ecYeastGEM_HiT (SysBioChalmers/workshops): Glycerophospholipid metabolism (part 8 of 10)
Organism: Saccharomyces cerevisiae S288C
1019 reactions and 41 genes.

766. MLCL (2-18:1, 3-18:1, 4-16:1):PC (1-16:1, 2-18:1) acyltransferase, mitochondrial membrane (No1)
   monolysocardiolipin (2-18:1, 3-18:1, 4-16:1) [mitochondrial membrane] + phosphatidylcholine (1-16:1, 2-18:1) [mitochondrial membrane] + 8.2305e-06 prot_Q06510 [cytoplasm] => 1-acylglycerophosphocholine (16:1) [mitochondrial membrane] + cardiolipin (1-18:1, 2-18:1, 3-18:1, 4-16:1) [mitochondrial membrane]
   Genes: TAZ1 [YPR140W]

767. MLCL (2-18:1, 3-18:1, 4-16:1):PC (1-16:1, 2-18:1) acyltransferase, mitochondrial membrane (reversible) (No1)
   1-acylglycerophosphocholine (16:1) [mitochondrial membrane] + cardiolipin (1-18:1, 2-18:1, 3-18:1, 4-16:1) [mitochondrial membrane] + 8.2305e-06 prot_Q06510 [cytoplasm] => monolysocardiolipin (2-18:1, 3-18:1, 4-16:1) [mitochondrial membrane] + phosphatidylcholine (1-16:1, 2-18:1) [mitochondrial membrane]
   Genes: TAZ1 [YPR140W]

768. MLCL (2-18:1, 3-18:1, 4-16:1):PC (1-16:0, 2-18:1) acyltransferase, mitochondrial membrane (No1)
   monolysocardiolipin (2-18:1, 3-18:1, 4-16:1) [mitochondrial membrane] + phosphatidylcholine (1-16:0, 2-18:1) [mitochondrial membrane] + 8.2305e-06 prot_Q06510 [cytoplasm] => 1-acylglycerophosphocholine (16:0) [mitochondrial membrane] + cardiolipin (1-18:1, 2-18:1, 3-18:1, 4-16:1) [mitochondrial membrane]
   Genes: TAZ1 [YPR140W]

769. MLCL (2-18:1, 3-18:1, 4-16:1):PC (1-16:0, 2-18:1) acyltransferase, mitochondrial membrane (reversible) (No1)
   1-acylglycerophosphocholine (16:0) [mitochondrial membrane] + cardiolipin (1-18:1, 2-18:1, 3-18:1, 4-16:1) [mitochondrial membrane] + 8.2305e-06 prot_Q06510 [cytoplasm] => monolysocardiolipin (2-18:1, 3-18:1, 4-16:1) [mitochondrial membrane] + phosphatidylcholine (1-16:0, 2-18:1) [mitochondrial membrane]
   Genes: TAZ1 [YPR140W]

770. MLCL (2-18:1, 3-16:0, 4-18:1):PC (1-16:0, 2-18:1) acyltransferase, mitochondrial membrane (No1)
   monolysocardiolipin (2-18:1, 3-16:0, 4-18:1) [mitochondrial membrane] + phosphatidylcholine (1-16:0, 2-18:1) [mitochondrial membrane] + 8.2305e-06 prot_Q06510 [cytoplasm] => 1-acylglycerophosphocholine (16:0) [mitochondrial membrane] + cardiolipin (1-18:1, 2-18:1, 3-16:0, 4-18:1) [mitochondrial membrane]
   Genes: TAZ1 [YPR140W]

771. MLCL (2-18:1, 3-16:0, 4-18:1):PC (1-16:0, 2-16:1) acyltransferase, mitochondrial membrane (reversible) (No1)
   cardiolipin (1-16:1, 2-18:1, 3-16:0, 4-18:1) [mitochondrial membrane] + 1-acylglycerophosphocholine (16:0) [mitochondrial membrane] + 8.2305e-06 prot_Q06510 [cytoplasm] => monolysocardiolipin (2-18:1, 3-16:0, 4-18:1) [mitochondrial membrane] + phosphatidylcholine (1-16:0, 2-16:1) [mitochondrial membrane]
   Genes: TAZ1 [YPR140W]

772. MLCL (2-18:1, 3-16:0, 4-18:1):PC (1-16:0, 2-16:1) acyltransferase, mitochondrial membrane (No1)
   monolysocardiolipin (2-18:1, 3-16:0, 4-18:1) [mitochondrial membrane] + phosphatidylcholine (1-16:0, 2-16:1) [mitochondrial membrane] + 8.2305e-06 prot_Q06510 [cytoplasm] => cardiolipin (1-16:1, 2-18:1, 3-16:0, 4-18:1) [mitochondrial membrane] + 1-acylglycerophosphocholine (16:0) [mitochondrial membrane]
   Genes: TAZ1 [YPR140W]

773. CL (1-16:1, 2-18:1, 3-16:0, 4-18:1) phospholipase (3-position), mitochondrial membrane (No1)
   H2O [mitochondrial membrane] + cardiolipin (1-16:1, 2-18:1, 3-16:0, 4-18:1) [mitochondrial membrane] + 1.7253e-06 prot_P53264 [cytoplasm] => H+ [mitochondrial membrane] + palmitate [mitochondrial membrane] + monolysocardiolipin (1-16:1, 2-18:1, 4-18:1) [mitochondrial membrane]
   Genes: CLD1 [YGR110W]

774. MLCL (1-16:1, 2-18:1, 4-18:1):PC (1-16:0, 2-16:1) acyltransferase, mitochondrial membrane (No1)
   monolysocardiolipin (1-16:1, 2-18:1, 4-18:1) [mitochondrial membrane] + phosphatidylcholine (1-16:0, 2-16:1) [mitochondrial membrane] + 8.2305e-06 prot_Q06510 [cytoplasm] => cardiolipin (1-16:1, 2-18:1, 3-16:1, 4-18:1) [mitochondrial membrane] + 1-acylglycerophosphocholine (16:0) [mitochondrial membrane]
   Genes: TAZ1 [YPR140W]

775. MLCL (2-18:1, 3-16:1, 4-18:1):PC (1-16:0, 2-16:1) acyltransferase, mitochondrial membrane (reversible) (No1)
   cardiolipin (1-16:1, 2-18:1, 3-16:1, 4-18:1) [mitochondrial membrane] + 1-acylglycerophosphocholine (16:0) [mitochondrial membrane] + 8.2305e-06 prot_Q06510 [cytoplasm] => monolysocardiolipin (2-18:1, 3-16:1, 4-18:1) [mitochondrial membrane] + phosphatidylcholine (1-16:0, 2-16:1) [mitochondrial membrane]
   Genes: TAZ1 [YPR140W]

776. MLCL (2-18:1, 3-16:1, 4-18:1):PC (1-16:0, 2-16:1) acyltransferase, mitochondrial membrane (No1)
   monolysocardiolipin (2-18:1, 3-16:1, 4-18:1) [mitochondrial membrane] + phosphatidylcholine (1-16:0, 2-16:1) [mitochondrial membrane] + 8.2305e-06 prot_Q06510 [cytoplasm] => cardiolipin (1-16:1, 2-18:1, 3-16:1, 4-18:1) [mitochondrial membrane] + 1-acylglycerophosphocholine (16:0) [mitochondrial membrane]
   Genes: TAZ1 [YPR140W]

777. MLCL (2-18:1, 3-16:1, 4-18:1):PC (1-16:1, 2-16:1) acyltransferase, mitochondrial membrane (reversible) (No1)
   cardiolipin (1-16:1, 2-18:1, 3-16:1, 4-18:1) [mitochondrial membrane] + 1-acylglycerophosphocholine (16:1) [mitochondrial membrane] + 8.2305e-06 prot_Q06510 [cytoplasm] => monolysocardiolipin (2-18:1, 3-16:1, 4-18:1) [mitochondrial membrane] + phosphatidylcholine (1-16:1, 2-16:1) [mitochondrial membrane]
   Genes: TAZ1 [YPR140W]

778. MLCL (2-18:1, 3-16:1, 4-18:1):PC (1-16:1, 2-16:1) acyltransferase, mitochondrial membrane (No1)
   monolysocardiolipin (2-18:1, 3-16:1, 4-18:1) [mitochondrial membrane] + phosphatidylcholine (1-16:1, 2-16:1) [mitochondrial membrane] + 8.2305e-06 prot_Q06510 [cytoplasm] => cardiolipin (1-16:1, 2-18:1, 3-16:1, 4-18:1) [mitochondrial membrane] + 1-acylglycerophosphocholine (16:1) [mitochondrial membrane]
   Genes: TAZ1 [YPR140W]

779. MLCL (2-18:1, 3-16:1, 4-18:1):PC (1-18:0, 2-16:1) acyltransferase, mitochondrial membrane (reversible) (No1)
   cardiolipin (1-16:1, 2-18:1, 3-16:1, 4-18:1) [mitochondrial membrane] + 1-acylglycerophosphocholine (18:0) [mitochondrial membrane] + 8.2305e-06 prot_Q06510 [cytoplasm] => monolysocardiolipin (2-18:1, 3-16:1, 4-18:1) [mitochondrial membrane] + phosphatidylcholine (1-18:0, 2-16:1) [mitochondrial membrane]
   Genes: TAZ1 [YPR140W]

780. MLCL (2-18:1, 3-16:1, 4-18:1):PC (1-18:0, 2-16:1) acyltransferase, mitochondrial membrane (No1)
   monolysocardiolipin (2-18:1, 3-16:1, 4-18:1) [mitochondrial membrane] + phosphatidylcholine (1-18:0, 2-16:1) [mitochondrial membrane] + 8.2305e-06 prot_Q06510 [cytoplasm] => cardiolipin (1-16:1, 2-18:1, 3-16:1, 4-18:1) [mitochondrial membrane] + 1-acylglycerophosphocholine (18:0) [mitochondrial membrane]
   Genes: TAZ1 [YPR140W]

781. MLCL (2-18:1, 3-16:1, 4-18:1):PC (1-18:1, 2-16:1) acyltransferase, mitochondrial membrane (reversible) (No1)
   cardiolipin (1-16:1, 2-18:1, 3-16:1, 4-18:1) [mitochondrial membrane] + 1-acylglycerophosphocholine (18:1) [mitochondrial membrane] + 8.2305e-06 prot_Q06510 [cytoplasm] => monolysocardiolipin (2-18:1, 3-16:1, 4-18:1) [mitochondrial membrane] + phosphatidylcholine (1-18:1, 2-16:1) [mitochondrial membrane]
   Genes: TAZ1 [YPR140W]

782. MLCL (2-18:1, 3-16:1, 4-18:1):PC (1-18:1, 2-16:1) acyltransferase, mitochondrial membrane (No1)
   monolysocardiolipin (2-18:1, 3-16:1, 4-18:1) [mitochondrial membrane] + phosphatidylcholine (1-18:1, 2-16:1) [mitochondrial membrane] + 8.2305e-06 prot_Q06510 [cytoplasm] => cardiolipin (1-16:1, 2-18:1, 3-16:1, 4-18:1) [mitochondrial membrane] + 1-acylglycerophosphocholine (18:1) [mitochondrial membrane]
   Genes: TAZ1 [YPR140W]

783. MLCL (1-16:1, 2-18:1, 4-18:1):PC (1-16:0, 2-16:1) acyltransferase, mitochondrial membrane (reversible) (No1)
   cardiolipin (1-16:1, 2-18:1, 3-16:1, 4-18:1) [mitochondrial membrane] + 1-acylglycerophosphocholine (16:0) [mitochondrial membrane] + 8.2305e-06 prot_Q06510 [cytoplasm] => monolysocardiolipin (1-16:1, 2-18:1, 4-18:1) [mitochondrial membrane] + phosphatidylcholine (1-16:0, 2-16:1) [mitochondrial membrane]
   Genes: TAZ1 [YPR140W]

784. MLCL (1-16:1, 2-18:1, 4-18:1):PC (1-16:1, 2-16:1) acyltransferase, mitochondrial membrane (No1)
   monolysocardiolipin (1-16:1, 2-18:1, 4-18:1) [mitochondrial membrane] + phosphatidylcholine (1-16:1, 2-16:1) [mitochondrial membrane] + 8.2305e-06 prot_Q06510 [cytoplasm] => cardiolipin (1-16:1, 2-18:1, 3-16:1, 4-18:1) [mitochondrial membrane] + 1-acylglycerophosphocholine (16:1) [mitochondrial membrane]
   Genes: TAZ1 [YPR140W]

785. MLCL (1-16:1, 2-18:1, 4-18:1):PC (1-16:1, 2-16:1) acyltransferase, mitochondrial membrane (reversible) (No1)
   cardiolipin (1-16:1, 2-18:1, 3-16:1, 4-18:1) [mitochondrial membrane] + 1-acylglycerophosphocholine (16:1) [mitochondrial membrane] + 8.2305e-06 prot_Q06510 [cytoplasm] => monolysocardiolipin (1-16:1, 2-18:1, 4-18:1) [mitochondrial membrane] + phosphatidylcholine (1-16:1, 2-16:1) [mitochondrial membrane]
   Genes: TAZ1 [YPR140W]

786. MLCL (1-16:1, 2-18:1, 4-18:1):PC (1-18:0, 2-16:1) acyltransferase, mitochondrial membrane (No1)
   monolysocardiolipin (1-16:1, 2-18:1, 4-18:1) [mitochondrial membrane] + phosphatidylcholine (1-18:0, 2-16:1) [mitochondrial membrane] + 8.2305e-06 prot_Q06510 [cytoplasm] => cardiolipin (1-16:1, 2-18:1, 3-16:1, 4-18:1) [mitochondrial membrane] + 1-acylglycerophosphocholine (18:0) [mitochondrial membrane]
   Genes: TAZ1 [YPR140W]

787. MLCL (1-16:1, 2-18:1, 4-18:1):PC (1-18:0, 2-16:1) acyltransferase, mitochondrial membrane (reversible) (No1)
   cardiolipin (1-16:1, 2-18:1, 3-16:1, 4-18:1) [mitochondrial membrane] + 1-acylglycerophosphocholine (18:0) [mitochondrial membrane] + 8.2305e-06 prot_Q06510 [cytoplasm] => monolysocardiolipin (1-16:1, 2-18:1, 4-18:1) [mitochondrial membrane] + phosphatidylcholine (1-18:0, 2-16:1) [mitochondrial membrane]
   Genes: TAZ1 [YPR140W]

788. MLCL (1-16:1, 2-18:1, 4-18:1):PC (1-18:1, 2-16:1) acyltransferase, mitochondrial membrane (No1)
   monolysocardiolipin (1-16:1, 2-18:1, 4-18:1) [mitochondrial membrane] + phosphatidylcholine (1-18:1, 2-16:1) [mitochondrial membrane] + 8.2305e-06 prot_Q06510 [cytoplasm] => cardiolipin (1-16:1, 2-18:1, 3-16:1, 4-18:1) [mitochondrial membrane] + 1-acylglycerophosphocholine (18:1) [mitochondrial membrane]
   Genes: TAZ1 [YPR140W]

789. MLCL (1-16:1, 2-18:1, 4-18:1):PC (1-18:1, 2-16:1) acyltransferase, mitochondrial membrane (reversible) (No1)
   cardiolipin (1-16:1, 2-18:1, 3-16:1, 4-18:1) [mitochondrial membrane] + 1-acylglycerophosphocholine (18:1) [mitochondrial membrane] + 8.2305e-06 prot_Q06510 [cytoplasm] => monolysocardiolipin (1-16:1, 2-18:1, 4-18:1) [mitochondrial membrane] + phosphatidylcholine (1-18:1, 2-16:1) [mitochondrial membrane]
   Genes: TAZ1 [YPR140W]

790. MLCL (1-16:1, 2-18:1, 4-18:1):PC (1-16:0, 2-18:1) acyltransferase, mitochondrial membrane (No1)
   monolysocardiolipin (1-16:1, 2-18:1, 4-18:1) [mitochondrial membrane] + phosphatidylcholine (1-16:0, 2-18:1) [mitochondrial membrane] + 8.2305e-06 prot_Q06510 [cytoplasm] => 1-acylglycerophosphocholine (16:0) [mitochondrial membrane] + cardiolipin (1-16:1, 2-18:1, 3-18:1, 4-18:1) [mitochondrial membrane]
   Genes: TAZ1 [YPR140W]

791. MLCL (2-18:1, 3-16:0, 4-18:1):PC (1-16:0, 2-18:1) acyltransferase, mitochondrial membrane (reversible) (No1)
   1-acylglycerophosphocholine (16:0) [mitochondrial membrane] + cardiolipin (1-18:1, 2-18:1, 3-16:0, 4-18:1) [mitochondrial membrane] + 8.2305e-06 prot_Q06510 [cytoplasm] => monolysocardiolipin (2-18:1, 3-16:0, 4-18:1) [mitochondrial membrane] + phosphatidylcholine (1-16:0, 2-18:1) [mitochondrial membrane]
   Genes: TAZ1 [YPR140W]

792. MLCL (2-18:1, 3-16:0, 4-18:1):PC (1-16:1, 2-16:1) acyltransferase, mitochondrial membrane (No1)
   monolysocardiolipin (2-18:1, 3-16:0, 4-18:1) [mitochondrial membrane] + phosphatidylcholine (1-16:1, 2-16:1) [mitochondrial membrane] + 8.2305e-06 prot_Q06510 [cytoplasm] => cardiolipin (1-16:1, 2-18:1, 3-16:0, 4-18:1) [mitochondrial membrane] + 1-acylglycerophosphocholine (16:1) [mitochondrial membrane]
   Genes: TAZ1 [YPR140W]

793. MLCL (2-18:1, 3-16:0, 4-18:1):PC (1-16:1, 2-16:1) acyltransferase, mitochondrial membrane (reversible) (No1)
   cardiolipin (1-16:1, 2-18:1, 3-16:0, 4-18:1) [mitochondrial membrane] + 1-acylglycerophosphocholine (16:1) [mitochondrial membrane] + 8.2305e-06 prot_Q06510 [cytoplasm] => monolysocardiolipin (2-18:1, 3-16:0, 4-18:1) [mitochondrial membrane] + phosphatidylcholine (1-16:1, 2-16:1) [mitochondrial membrane]
   Genes: TAZ1 [YPR140W]

794. MLCL (2-18:1, 3-16:0, 4-18:1):PC (1-18:0, 2-16:1) acyltransferase, mitochondrial membrane (No1)
   monolysocardiolipin (2-18:1, 3-16:0, 4-18:1) [mitochondrial membrane] + phosphatidylcholine (1-18:0, 2-16:1) [mitochondrial membrane] + 8.2305e-06 prot_Q06510 [cytoplasm] => cardiolipin (1-16:1, 2-18:1, 3-16:0, 4-18:1) [mitochondrial membrane] + 1-acylglycerophosphocholine (18:0) [mitochondrial membrane]
   Genes: TAZ1 [YPR140W]

795. MLCL (2-18:1, 3-16:0, 4-18:1):PC (1-18:0, 2-16:1) acyltransferase, mitochondrial membrane (reversible) (No1)
   cardiolipin (1-16:1, 2-18:1, 3-16:0, 4-18:1) [mitochondrial membrane] + 1-acylglycerophosphocholine (18:0) [mitochondrial membrane] + 8.2305e-06 prot_Q06510 [cytoplasm] => monolysocardiolipin (2-18:1, 3-16:0, 4-18:1) [mitochondrial membrane] + phosphatidylcholine (1-18:0, 2-16:1) [mitochondrial membrane]
   Genes: TAZ1 [YPR140W]

796. MLCL (2-18:1, 3-16:0, 4-18:1):PC (1-18:1, 2-16:1) acyltransferase, mitochondrial membrane (No1)
   monolysocardiolipin (2-18:1, 3-16:0, 4-18:1) [mitochondrial membrane] + phosphatidylcholine (1-18:1, 2-16:1) [mitochondrial membrane] + 8.2305e-06 prot_Q06510 [cytoplasm] => cardiolipin (1-16:1, 2-18:1, 3-16:0, 4-18:1) [mitochondrial membrane] + 1-acylglycerophosphocholine (18:1) [mitochondrial membrane]
   Genes: TAZ1 [YPR140W]

797. MLCL (2-18:1, 3-16:0, 4-18:1):PC (1-18:1, 2-16:1) acyltransferase, mitochondrial membrane (reversible) (No1)
   cardiolipin (1-16:1, 2-18:1, 3-16:0, 4-18:1) [mitochondrial membrane] + 1-acylglycerophosphocholine (18:1) [mitochondrial membrane] + 8.2305e-06 prot_Q06510 [cytoplasm] => monolysocardiolipin (2-18:1, 3-16:0, 4-18:1) [mitochondrial membrane] + phosphatidylcholine (1-18:1, 2-16:1) [mitochondrial membrane]
   Genes: TAZ1 [YPR140W]

798. MLCL (2-18:1, 3-16:0, 4-18:1):PC (1-16:1, 2-18:1) acyltransferase, mitochondrial membrane (No1)
   monolysocardiolipin (2-18:1, 3-16:0, 4-18:1) [mitochondrial membrane] + phosphatidylcholine (1-16:1, 2-18:1) [mitochondrial membrane] + 8.2305e-06 prot_Q06510 [cytoplasm] => 1-acylglycerophosphocholine (16:1) [mitochondrial membrane] + cardiolipin (1-18:1, 2-18:1, 3-16:0, 4-18:1) [mitochondrial membrane]
   Genes: TAZ1 [YPR140W]

799. MLCL (2-18:1, 3-16:0, 4-18:1):PC (1-16:1, 2-18:1) acyltransferase, mitochondrial membrane (reversible) (No1)
   1-acylglycerophosphocholine (16:1) [mitochondrial membrane] + cardiolipin (1-18:1, 2-18:1, 3-16:0, 4-18:1) [mitochondrial membrane] + 8.2305e-06 prot_Q06510 [cytoplasm] => monolysocardiolipin (2-18:1, 3-16:0, 4-18:1) [mitochondrial membrane] + phosphatidylcholine (1-16:1, 2-18:1) [mitochondrial membrane]
   Genes: TAZ1 [YPR140W]

800. MLCL (2-18:1, 3-16:0, 4-18:1):PC (1-18:0, 2-18:1) acyltransferase, mitochondrial membrane (No1)
   monolysocardiolipin (2-18:1, 3-16:0, 4-18:1) [mitochondrial membrane] + phosphatidylcholine (1-18:0, 2-18:1) [mitochondrial membrane] + 8.2305e-06 prot_Q06510 [cytoplasm] => 1-acylglycerophosphocholine (18:0) [mitochondrial membrane] + cardiolipin (1-18:1, 2-18:1, 3-16:0, 4-18:1) [mitochondrial membrane]
   Genes: TAZ1 [YPR140W]

801. MLCL (2-18:1, 3-18:0, 4-16:1):PC (1-18:0, 2-18:1) acyltransferase, mitochondrial membrane (reversible) (No1)
   1-acylglycerophosphocholine (18:0) [mitochondrial membrane] + cardiolipin (1-18:1, 2-18:1, 3-18:0, 4-16:1) [mitochondrial membrane] + 8.2305e-06 prot_Q06510 [cytoplasm] => monolysocardiolipin (2-18:1, 3-18:0, 4-16:1) [mitochondrial membrane] + phosphatidylcholine (1-18:0, 2-18:1) [mitochondrial membrane]
   Genes: TAZ1 [YPR140W]

802. MLCL (2-18:1, 3-16:1, 4-18:1):PC (1-18:0, 2-18:1) acyltransferase, mitochondrial membrane (No1)
   monolysocardiolipin (2-18:1, 3-16:1, 4-18:1) [mitochondrial membrane] + phosphatidylcholine (1-18:0, 2-18:1) [mitochondrial membrane] + 8.2305e-06 prot_Q06510 [cytoplasm] => 1-acylglycerophosphocholine (18:0) [mitochondrial membrane] + cardiolipin (1-18:1, 2-18:1, 3-16:1, 4-18:1) [mitochondrial membrane]
   Genes: TAZ1 [YPR140W]

803. MLCL (2-18:1, 3-18:1, 4-16:1):PC (1-18:0, 2-18:1) acyltransferase, mitochondrial membrane (reversible) (No1)
   1-acylglycerophosphocholine (18:0) [mitochondrial membrane] + cardiolipin (1-18:1, 2-18:1, 3-18:1, 4-16:1) [mitochondrial membrane] + 8.2305e-06 prot_Q06510 [cytoplasm] => monolysocardiolipin (2-18:1, 3-18:1, 4-16:1) [mitochondrial membrane] + phosphatidylcholine (1-18:0, 2-18:1) [mitochondrial membrane]
   Genes: TAZ1 [YPR140W]

804. MLCL (1-16:0, 2-16:1, 4-16:1):PC (1-18:0, 2-18:1) acyltransferase, mitochondrial membrane (No1)
   monolysocardiolipin (1-16:0, 2-16:1, 4-16:1) [mitochondrial membrane] + phosphatidylcholine (1-18:0, 2-18:1) [mitochondrial membrane] + 8.2305e-06 prot_Q06510 [cytoplasm] => cardiolipin (1-16:0, 2-16:1, 3-18:1, 4-16:1) [mitochondrial membrane] + 1-acylglycerophosphocholine (18:0) [mitochondrial membrane]
   Genes: TAZ1 [YPR140W]

805. CL (1-16:0, 2-16:1, 3-18:1, 4-16:1) phospholipase (1-position), mitochondrial membrane (No1)
   H2O [mitochondrial membrane] + cardiolipin (1-16:0, 2-16:1, 3-18:1, 4-16:1) [mitochondrial membrane] + 1.7253e-06 prot_P53264 [cytoplasm] => H+ [mitochondrial membrane] + palmitate [mitochondrial membrane] + monolysocardiolipin (2-16:1, 3-18:1, 4-16:1) [mitochondrial membrane]
   Genes: CLD1 [YGR110W]

806. MLCL (1-16:0, 2-16:1, 4-16:1):PC (1-16:0, 2-18:1) acyltransferase, mitochondrial membrane (reversible) (No1)
   cardiolipin (1-16:0, 2-16:1, 3-18:1, 4-16:1) [mitochondrial membrane] + 1-acylglycerophosphocholine (16:0) [mitochondrial membrane] + 8.2305e-06 prot_Q06510 [cytoplasm] => monolysocardiolipin (1-16:0, 2-16:1, 4-16:1) [mitochondrial membrane] + phosphatidylcholine (1-16:0, 2-18:1) [mitochondrial membrane]
   Genes: TAZ1 [YPR140W]

807. MLCL (1-16:0, 2-16:1, 4-16:1):PC (1-16:0, 2-16:1) acyltransferase, mitochondrial membrane (No1)
   monolysocardiolipin (1-16:0, 2-16:1, 4-16:1) [mitochondrial membrane] + phosphatidylcholine (1-16:0, 2-16:1) [mitochondrial membrane] + 8.2305e-06 prot_Q06510 [cytoplasm] => cardiolipin (1-16:0, 2-16:1, 3-16:1, 4-16:1) [mitochondrial membrane] + 1-acylglycerophosphocholine (16:0) [mitochondrial membrane]
   Genes: TAZ1 [YPR140W]

808. CL (1-16:0, 2-16:1, 3-16:1, 4-16:1) phospholipase (1-position), mitochondrial membrane (No1)
   H2O [mitochondrial membrane] + cardiolipin (1-16:0, 2-16:1, 3-16:1, 4-16:1) [mitochondrial membrane] + 1.7253e-06 prot_P53264 [cytoplasm] => H+ [mitochondrial membrane] + palmitate [mitochondrial membrane] + monolysocardiolipin (2-16:1, 3-16:1, 4-16:1) [mitochondrial membrane]
   Genes: CLD1 [YGR110W]

809. MLCL (1-16:0, 2-16:1, 4-16:1):PC (1-16:0, 2-16:1) acyltransferase, mitochondrial membrane (reversible) (No1)
   cardiolipin (1-16:0, 2-16:1, 3-16:1, 4-16:1) [mitochondrial membrane] + 1-acylglycerophosphocholine (16:0) [mitochondrial membrane] + 8.2305e-06 prot_Q06510 [cytoplasm] => monolysocardiolipin (1-16:0, 2-16:1, 4-16:1) [mitochondrial membrane] + phosphatidylcholine (1-16:0, 2-16:1) [mitochondrial membrane]
   Genes: TAZ1 [YPR140W]

810. MLCL (1-16:0, 2-16:1, 4-16:1):PC (1-16:1, 2-16:1) acyltransferase, mitochondrial membrane (No1)
   monolysocardiolipin (1-16:0, 2-16:1, 4-16:1) [mitochondrial membrane] + phosphatidylcholine (1-16:1, 2-16:1) [mitochondrial membrane] + 8.2305e-06 prot_Q06510 [cytoplasm] => cardiolipin (1-16:0, 2-16:1, 3-16:1, 4-16:1) [mitochondrial membrane] + 1-acylglycerophosphocholine (16:1) [mitochondrial membrane]
   Genes: TAZ1 [YPR140W]

811. MLCL (1-16:0, 2-16:1, 4-16:1):PC (1-16:1, 2-16:1) acyltransferase, mitochondrial membrane (reversible) (No1)
   cardiolipin (1-16:0, 2-16:1, 3-16:1, 4-16:1) [mitochondrial membrane] + 1-acylglycerophosphocholine (16:1) [mitochondrial membrane] + 8.2305e-06 prot_Q06510 [cytoplasm] => monolysocardiolipin (1-16:0, 2-16:1, 4-16:1) [mitochondrial membrane] + phosphatidylcholine (1-16:1, 2-16:1) [mitochondrial membrane]
   Genes: TAZ1 [YPR140W]

812. MLCL (1-16:0, 2-16:1, 4-16:1):PC (1-18:0, 2-16:1) acyltransferase, mitochondrial membrane (No1)
   monolysocardiolipin (1-16:0, 2-16:1, 4-16:1) [mitochondrial membrane] + phosphatidylcholine (1-18:0, 2-16:1) [mitochondrial membrane] + 8.2305e-06 prot_Q06510 [cytoplasm] => cardiolipin (1-16:0, 2-16:1, 3-16:1, 4-16:1) [mitochondrial membrane] + 1-acylglycerophosphocholine (18:0) [mitochondrial membrane]
   Genes: TAZ1 [YPR140W]

813. MLCL (1-16:0, 2-16:1, 4-16:1):PC (1-18:0, 2-16:1) acyltransferase, mitochondrial membrane (reversible) (No1)
   cardiolipin (1-16:0, 2-16:1, 3-16:1, 4-16:1) [mitochondrial membrane] + 1-acylglycerophosphocholine (18:0) [mitochondrial membrane] + 8.2305e-06 prot_Q06510 [cytoplasm] => monolysocardiolipin (1-16:0, 2-16:1, 4-16:1) [mitochondrial membrane] + phosphatidylcholine (1-18:0, 2-16:1) [mitochondrial membrane]
   Genes: TAZ1 [YPR140W]

814. MLCL (1-16:0, 2-16:1, 4-16:1):PC (1-18:1, 2-16:1) acyltransferase, mitochondrial membrane (No1)
   monolysocardiolipin (1-16:0, 2-16:1, 4-16:1) [mitochondrial membrane] + phosphatidylcholine (1-18:1, 2-16:1) [mitochondrial membrane] + 8.2305e-06 prot_Q06510 [cytoplasm] => cardiolipin (1-16:0, 2-16:1, 3-16:1, 4-16:1) [mitochondrial membrane] + 1-acylglycerophosphocholine (18:1) [mitochondrial membrane]
   Genes: TAZ1 [YPR140W]

815. MLCL (1-16:0, 2-16:1, 4-16:1):PC (1-18:1, 2-16:1) acyltransferase, mitochondrial membrane (reversible) (No1)
   cardiolipin (1-16:0, 2-16:1, 3-16:1, 4-16:1) [mitochondrial membrane] + 1-acylglycerophosphocholine (18:1) [mitochondrial membrane] + 8.2305e-06 prot_Q06510 [cytoplasm] => monolysocardiolipin (1-16:0, 2-16:1, 4-16:1) [mitochondrial membrane] + phosphatidylcholine (1-18:1, 2-16:1) [mitochondrial membrane]
   Genes: TAZ1 [YPR140W]

816. MLCL (1-16:0, 2-16:1, 4-16:1):PC (1-16:0, 2-18:1) acyltransferase, mitochondrial membrane (No1)
   monolysocardiolipin (1-16:0, 2-16:1, 4-16:1) [mitochondrial membrane] + phosphatidylcholine (1-16:0, 2-18:1) [mitochondrial membrane] + 8.2305e-06 prot_Q06510 [cytoplasm] => cardiolipin (1-16:0, 2-16:1, 3-18:1, 4-16:1) [mitochondrial membrane] + 1-acylglycerophosphocholine (16:0) [mitochondrial membrane]
   Genes: TAZ1 [YPR140W]

817. MLCL (1-16:0, 2-16:1, 4-16:1):PC (1-16:1, 2-18:1) acyltransferase, mitochondrial membrane (reversible) (No1)
   cardiolipin (1-16:0, 2-16:1, 3-18:1, 4-16:1) [mitochondrial membrane] + 1-acylglycerophosphocholine (16:1) [mitochondrial membrane] + 8.2305e-06 prot_Q06510 [cytoplasm] => monolysocardiolipin (1-16:0, 2-16:1, 4-16:1) [mitochondrial membrane] + phosphatidylcholine (1-16:1, 2-18:1) [mitochondrial membrane]
   Genes: TAZ1 [YPR140W]

818. MLCL (1-16:0, 2-16:1, 4-16:1):PC (1-16:1, 2-18:1) acyltransferase, mitochondrial membrane (No1)
   monolysocardiolipin (1-16:0, 2-16:1, 4-16:1) [mitochondrial membrane] + phosphatidylcholine (1-16:1, 2-18:1) [mitochondrial membrane] + 8.2305e-06 prot_Q06510 [cytoplasm] => cardiolipin (1-16:0, 2-16:1, 3-18:1, 4-16:1) [mitochondrial membrane] + 1-acylglycerophosphocholine (16:1) [mitochondrial membrane]
   Genes: TAZ1 [YPR140W]

819. MLCL (1-16:0, 2-16:1, 4-16:1):PC (1-18:0, 2-18:1) acyltransferase, mitochondrial membrane (reversible) (No1)
   cardiolipin (1-16:0, 2-16:1, 3-18:1, 4-16:1) [mitochondrial membrane] + 1-acylglycerophosphocholine (18:0) [mitochondrial membrane] + 8.2305e-06 prot_Q06510 [cytoplasm] => monolysocardiolipin (1-16:0, 2-16:1, 4-16:1) [mitochondrial membrane] + phosphatidylcholine (1-18:0, 2-18:1) [mitochondrial membrane]
   Genes: TAZ1 [YPR140W]

820. MLCL (1-16:0, 2-16:1, 4-16:1):PC (1-18:1, 2-18:1) acyltransferase, mitochondrial membrane (No1)
   monolysocardiolipin (1-16:0, 2-16:1, 4-16:1) [mitochondrial membrane] + phosphatidylcholine (1-18:1, 2-18:1) [mitochondrial membrane] + 8.2305e-06 prot_Q06510 [cytoplasm] => cardiolipin (1-16:0, 2-16:1, 3-18:1, 4-16:1) [mitochondrial membrane] + 1-acylglycerophosphocholine (18:1) [mitochondrial membrane]
   Genes: TAZ1 [YPR140W]

821. MLCL (1-16:0, 2-16:1, 4-16:1):PC (1-18:1, 2-18:1) acyltransferase, mitochondrial membrane (reversible) (No1)
   cardiolipin (1-16:0, 2-16:1, 3-18:1, 4-16:1) [mitochondrial membrane] + 1-acylglycerophosphocholine (18:1) [mitochondrial membrane] + 8.2305e-06 prot_Q06510 [cytoplasm] => monolysocardiolipin (1-16:0, 2-16:1, 4-16:1) [mitochondrial membrane] + phosphatidylcholine (1-18:1, 2-18:1) [mitochondrial membrane]
   Genes: TAZ1 [YPR140W]

822. MLCL (2-18:1, 3-16:0, 4-18:1):PC (1-18:1, 2-18:1) acyltransferase, mitochondrial membrane (No1)
   monolysocardiolipin (2-18:1, 3-16:0, 4-18:1) [mitochondrial membrane] + phosphatidylcholine (1-18:1, 2-18:1) [mitochondrial membrane] + 8.2305e-06 prot_Q06510 [cytoplasm] => 1-acylglycerophosphocholine (18:1) [mitochondrial membrane] + cardiolipin (1-18:1, 2-18:1, 3-16:0, 4-18:1) [mitochondrial membrane]
   Genes: TAZ1 [YPR140W]

823. MLCL (2-18:1, 3-18:1, 4-16:1):PC (1-18:1, 2-18:1) acyltransferase, mitochondrial membrane (reversible) (No1)
   1-acylglycerophosphocholine (18:1) [mitochondrial membrane] + cardiolipin (1-18:1, 2-18:1, 3-18:1, 4-16:1) [mitochondrial membrane] + 8.2305e-06 prot_Q06510 [cytoplasm] => monolysocardiolipin (2-18:1, 3-18:1, 4-16:1) [mitochondrial membrane] + phosphatidylcholine (1-18:1, 2-18:1) [mitochondrial membrane]
   Genes: TAZ1 [YPR140W]

824. MLCL (2-18:1, 3-16:1, 4-18:1):PC (1-18:1, 2-18:1) acyltransferase, mitochondrial membrane (No1)
   monolysocardiolipin (2-18:1, 3-16:1, 4-18:1) [mitochondrial membrane] + phosphatidylcholine (1-18:1, 2-18:1) [mitochondrial membrane] + 8.2305e-06 prot_Q06510 [cytoplasm] => 1-acylglycerophosphocholine (18:1) [mitochondrial membrane] + cardiolipin (1-18:1, 2-18:1, 3-16:1, 4-18:1) [mitochondrial membrane]
   Genes: TAZ1 [YPR140W]

825. MLCL (2-18:1, 3-16:0, 4-18:1):PC (1-18:1, 2-18:1) acyltransferase, mitochondrial membrane (reversible) (No1)
   1-acylglycerophosphocholine (18:1) [mitochondrial membrane] + cardiolipin (1-18:1, 2-18:1, 3-16:0, 4-18:1) [mitochondrial membrane] + 8.2305e-06 prot_Q06510 [cytoplasm] => monolysocardiolipin (2-18:1, 3-16:0, 4-18:1) [mitochondrial membrane] + phosphatidylcholine (1-18:1, 2-18:1) [mitochondrial membrane]
   Genes: TAZ1 [YPR140W]

826. MLCL (1-16:0, 2-16:1, 4-18:1):PC (1-18:1, 2-18:1) acyltransferase, mitochondrial membrane (No1)
   monolysocardiolipin (1-16:0, 2-16:1, 4-18:1) [mitochondrial membrane] + phosphatidylcholine (1-18:1, 2-18:1) [mitochondrial membrane] + 8.2305e-06 prot_Q06510 [cytoplasm] => 1-acylglycerophosphocholine (18:1) [mitochondrial membrane] + cardiolipin (1-16:0, 2-16:1, 3-18:1, 4-18:1) [mitochondrial membrane]
   Genes: TAZ1 [YPR140W]

827. MLCL (2-18:1, 3-16:1, 4-18:1):PC (1-18:1, 2-18:1) acyltransferase, mitochondrial membrane (reversible) (No1)
   1-acylglycerophosphocholine (18:1) [mitochondrial membrane] + cardiolipin (1-18:1, 2-18:1, 3-16:1, 4-18:1) [mitochondrial membrane] + 8.2305e-06 prot_Q06510 [cytoplasm] => monolysocardiolipin (2-18:1, 3-16:1, 4-18:1) [mitochondrial membrane] + phosphatidylcholine (1-18:1, 2-18:1) [mitochondrial membrane]
   Genes: TAZ1 [YPR140W]

828. MLCL (2-18:1, 3-16:1, 4-18:1):PC (1-16:0, 2-18:1) acyltransferase, mitochondrial membrane (No1)
   monolysocardiolipin (2-18:1, 3-16:1, 4-18:1) [mitochondrial membrane] + phosphatidylcholine (1-16:0, 2-18:1) [mitochondrial membrane] + 8.2305e-06 prot_Q06510 [cytoplasm] => 1-acylglycerophosphocholine (16:0) [mitochondrial membrane] + cardiolipin (1-18:1, 2-18:1, 3-16:1, 4-18:1) [mitochondrial membrane]
   Genes: TAZ1 [YPR140W]

829. MLCL (2-18:1, 3-16:1, 4-18:1):PC (1-16:0, 2-18:1) acyltransferase, mitochondrial membrane (reversible) (No1)
   1-acylglycerophosphocholine (16:0) [mitochondrial membrane] + cardiolipin (1-18:1, 2-18:1, 3-16:1, 4-18:1) [mitochondrial membrane] + 8.2305e-06 prot_Q06510 [cytoplasm] => monolysocardiolipin (2-18:1, 3-16:1, 4-18:1) [mitochondrial membrane] + phosphatidylcholine (1-16:0, 2-18:1) [mitochondrial membrane]
   Genes: TAZ1 [YPR140W]

830. MLCL (2-18:1, 3-16:1, 4-18:1):PC (1-16:1, 2-18:1) acyltransferase, mitochondrial membrane (No1)
   monolysocardiolipin (2-18:1, 3-16:1, 4-18:1) [mitochondrial membrane] + phosphatidylcholine (1-16:1, 2-18:1) [mitochondrial membrane] + 8.2305e-06 prot_Q06510 [cytoplasm] => 1-acylglycerophosphocholine (16:1) [mitochondrial membrane] + cardiolipin (1-18:1, 2-18:1, 3-16:1, 4-18:1) [mitochondrial membrane]
   Genes: TAZ1 [YPR140W]

831. MLCL (2-18:1, 3-16:1, 4-18:1):PC (1-16:1, 2-18:1) acyltransferase, mitochondrial membrane (reversible) (No1)
   1-acylglycerophosphocholine (16:1) [mitochondrial membrane] + cardiolipin (1-18:1, 2-18:1, 3-16:1, 4-18:1) [mitochondrial membrane] + 8.2305e-06 prot_Q06510 [cytoplasm] => monolysocardiolipin (2-18:1, 3-16:1, 4-18:1) [mitochondrial membrane] + phosphatidylcholine (1-16:1, 2-18:1) [mitochondrial membrane]
   Genes: TAZ1 [YPR140W]

832. MLCL (1-16:0, 2-16:1, 4-18:1):PC (1-16:1, 2-18:1) acyltransferase, mitochondrial membrane (No1)
   monolysocardiolipin (1-16:0, 2-16:1, 4-18:1) [mitochondrial membrane] + phosphatidylcholine (1-16:1, 2-18:1) [mitochondrial membrane] + 8.2305e-06 prot_Q06510 [cytoplasm] => 1-acylglycerophosphocholine (16:1) [mitochondrial membrane] + cardiolipin (1-16:0, 2-16:1, 3-18:1, 4-18:1) [mitochondrial membrane]
   Genes: TAZ1 [YPR140W]

833. MLCL (1-16:0, 2-16:1, 4-18:1):PC (1-16:1, 2-16:1) acyltransferase, mitochondrial membrane (reversible) (No1)
   cardiolipin (1-16:0, 2-16:1, 3-16:1, 4-18:1) [mitochondrial membrane] + 1-acylglycerophosphocholine (16:1) [mitochondrial membrane] + 8.2305e-06 prot_Q06510 [cytoplasm] => monolysocardiolipin (1-16:0, 2-16:1, 4-18:1) [mitochondrial membrane] + phosphatidylcholine (1-16:1, 2-16:1) [mitochondrial membrane]
   Genes: TAZ1 [YPR140W]

834. MLCL (1-16:0, 2-16:1, 4-18:1):PC (1-16:0, 2-16:1) acyltransferase, mitochondrial membrane (No1)
   monolysocardiolipin (1-16:0, 2-16:1, 4-18:1) [mitochondrial membrane] + phosphatidylcholine (1-16:0, 2-16:1) [mitochondrial membrane] + 8.2305e-06 prot_Q06510 [cytoplasm] => cardiolipin (1-16:0, 2-16:1, 3-16:1, 4-18:1) [mitochondrial membrane] + 1-acylglycerophosphocholine (16:0) [mitochondrial membrane]
   Genes: TAZ1 [YPR140W]

835. CL (1-16:0, 2-16:1, 3-16:1, 4-18:1) phospholipase (1-position), mitochondrial membrane (No1)
   H2O [mitochondrial membrane] + cardiolipin (1-16:0, 2-16:1, 3-16:1, 4-18:1) [mitochondrial membrane] + 1.7253e-06 prot_P53264 [cytoplasm] => H+ [mitochondrial membrane] + palmitate [mitochondrial membrane] + monolysocardiolipin (2-16:1, 3-16:1, 4-18:1) [mitochondrial membrane]
   Genes: CLD1 [YGR110W]

836. MLCL (1-16:0, 2-16:1, 4-18:1):PC (1-16:0, 2-16:1) acyltransferase, mitochondrial membrane (reversible) (No1)
   cardiolipin (1-16:0, 2-16:1, 3-16:1, 4-18:1) [mitochondrial membrane] + 1-acylglycerophosphocholine (16:0) [mitochondrial membrane] + 8.2305e-06 prot_Q06510 [cytoplasm] => monolysocardiolipin (1-16:0, 2-16:1, 4-18:1) [mitochondrial membrane] + phosphatidylcholine (1-16:0, 2-16:1) [mitochondrial membrane]
   Genes: TAZ1 [YPR140W]

837. MLCL (1-16:0, 2-16:1, 4-18:1):PC (1-16:1, 2-16:1) acyltransferase, mitochondrial membrane (No1)
   monolysocardiolipin (1-16:0, 2-16:1, 4-18:1) [mitochondrial membrane] + phosphatidylcholine (1-16:1, 2-16:1) [mitochondrial membrane] + 8.2305e-06 prot_Q06510 [cytoplasm] => cardiolipin (1-16:0, 2-16:1, 3-16:1, 4-18:1) [mitochondrial membrane] + 1-acylglycerophosphocholine (16:1) [mitochondrial membrane]
   Genes: TAZ1 [YPR140W]

838. MLCL (1-16:0, 2-16:1, 4-18:1):PC (1-18:0, 2-16:1) acyltransferase, mitochondrial membrane (reversible) (No1)
   cardiolipin (1-16:0, 2-16:1, 3-16:1, 4-18:1) [mitochondrial membrane] + 1-acylglycerophosphocholine (18:0) [mitochondrial membrane] + 8.2305e-06 prot_Q06510 [cytoplasm] => monolysocardiolipin (1-16:0, 2-16:1, 4-18:1) [mitochondrial membrane] + phosphatidylcholine (1-18:0, 2-16:1) [mitochondrial membrane]
   Genes: TAZ1 [YPR140W]

839. MLCL (1-16:0, 2-16:1, 4-18:1):PC (1-18:0, 2-16:1) acyltransferase, mitochondrial membrane (No1)
   monolysocardiolipin (1-16:0, 2-16:1, 4-18:1) [mitochondrial membrane] + phosphatidylcholine (1-18:0, 2-16:1) [mitochondrial membrane] + 8.2305e-06 prot_Q06510 [cytoplasm] => cardiolipin (1-16:0, 2-16:1, 3-16:1, 4-18:1) [mitochondrial membrane] + 1-acylglycerophosphocholine (18:0) [mitochondrial membrane]
   Genes: TAZ1 [YPR140W]

840. MLCL (1-16:0, 2-16:1, 4-18:1):PC (1-18:1, 2-16:1) acyltransferase, mitochondrial membrane (reversible) (No1)
   cardiolipin (1-16:0, 2-16:1, 3-16:1, 4-18:1) [mitochondrial membrane] + 1-acylglycerophosphocholine (18:1) [mitochondrial membrane] + 8.2305e-06 prot_Q06510 [cytoplasm] => monolysocardiolipin (1-16:0, 2-16:1, 4-18:1) [mitochondrial membrane] + phosphatidylcholine (1-18:1, 2-16:1) [mitochondrial membrane]
   Genes: TAZ1 [YPR140W]

841. MLCL (1-16:0, 2-16:1, 4-18:1):PC (1-18:1, 2-16:1) acyltransferase, mitochondrial membrane (No1)
   monolysocardiolipin (1-16:0, 2-16:1, 4-18:1) [mitochondrial membrane] + phosphatidylcholine (1-18:1, 2-16:1) [mitochondrial membrane] + 8.2305e-06 prot_Q06510 [cytoplasm] => cardiolipin (1-16:0, 2-16:1, 3-16:1, 4-18:1) [mitochondrial membrane] + 1-acylglycerophosphocholine (18:1) [mitochondrial membrane]
   Genes: TAZ1 [YPR140W]

842. MLCL (1-16:0, 2-16:1, 4-18:1):PC (1-18:1, 2-18:1) acyltransferase, mitochondrial membrane (reversible) (No1)
   1-acylglycerophosphocholine (18:1) [mitochondrial membrane] + cardiolipin (1-16:0, 2-16:1, 3-18:1, 4-18:1) [mitochondrial membrane] + 8.2305e-06 prot_Q06510 [cytoplasm] => monolysocardiolipin (1-16:0, 2-16:1, 4-18:1) [mitochondrial membrane] + phosphatidylcholine (1-18:1, 2-18:1) [mitochondrial membrane]
   Genes: TAZ1 [YPR140W]

843. MLCL (1-16:0, 2-16:1, 4-18:1):PC (1-16:0, 2-18:1) acyltransferase, mitochondrial membrane (No1)
   monolysocardiolipin (1-16:0, 2-16:1, 4-18:1) [mitochondrial membrane] + phosphatidylcholine (1-16:0, 2-18:1) [mitochondrial membrane] + 8.2305e-06 prot_Q06510 [cytoplasm] => 1-acylglycerophosphocholine (16:0) [mitochondrial membrane] + cardiolipin (1-16:0, 2-16:1, 3-18:1, 4-18:1) [mitochondrial membrane]
   Genes: TAZ1 [YPR140W]

844. MLCL (1-16:0, 2-16:1, 4-18:1):PC (1-16:0, 2-18:1) acyltransferase, mitochondrial membrane (reversible) (No1)
   1-acylglycerophosphocholine (16:0) [mitochondrial membrane] + cardiolipin (1-16:0, 2-16:1, 3-18:1, 4-18:1) [mitochondrial membrane] + 8.2305e-06 prot_Q06510 [cytoplasm] => monolysocardiolipin (1-16:0, 2-16:1, 4-18:1) [mitochondrial membrane] + phosphatidylcholine (1-16:0, 2-18:1) [mitochondrial membrane]
   Genes: TAZ1 [YPR140W]

845. MLCL (1-16:0, 2-16:1, 4-18:1):PC (1-18:0, 2-18:1) acyltransferase, mitochondrial membrane (No1)
   monolysocardiolipin (1-16:0, 2-16:1, 4-18:1) [mitochondrial membrane] + phosphatidylcholine (1-18:0, 2-18:1) [mitochondrial membrane] + 8.2305e-06 prot_Q06510 [cytoplasm] => 1-acylglycerophosphocholine (18:0) [mitochondrial membrane] + cardiolipin (1-16:0, 2-16:1, 3-18:1, 4-18:1) [mitochondrial membrane]
   Genes: TAZ1 [YPR140W]

846. MLCL (2-18:1, 3-16:0, 4-18:1):PC (1-18:0, 2-18:1) acyltransferase, mitochondrial membrane (reversible) (No1)
   1-acylglycerophosphocholine (18:0) [mitochondrial membrane] + cardiolipin (1-18:1, 2-18:1, 3-16:0, 4-18:1) [mitochondrial membrane] + 8.2305e-06 prot_Q06510 [cytoplasm] => monolysocardiolipin (2-18:1, 3-16:0, 4-18:1) [mitochondrial membrane] + phosphatidylcholine (1-18:0, 2-18:1) [mitochondrial membrane]
   Genes: TAZ1 [YPR140W]

847. MLCL (1-16:1, 2-16:1, 4-18:1):PC (1-18:0, 2-18:1) acyltransferase, mitochondrial membrane (No1)
   monolysocardiolipin (1-16:1, 2-16:1, 4-18:1) [mitochondrial membrane] + phosphatidylcholine (1-18:0, 2-18:1) [mitochondrial membrane] + 8.2305e-06 prot_Q06510 [cytoplasm] => 1-acylglycerophosphocholine (18:0) [mitochondrial membrane] + cardiolipin (1-16:1, 2-16:1, 3-18:1, 4-18:1) [mitochondrial membrane]
   Genes: TAZ1 [YPR140W]

848. MLCL (2-18:1, 3-16:1, 4-18:1):PC (1-18:0, 2-18:1) acyltransferase, mitochondrial membrane (reversible) (No1)
   1-acylglycerophosphocholine (18:0) [mitochondrial membrane] + cardiolipin (1-18:1, 2-18:1, 3-16:1, 4-18:1) [mitochondrial membrane] + 8.2305e-06 prot_Q06510 [cytoplasm] => monolysocardiolipin (2-18:1, 3-16:1, 4-18:1) [mitochondrial membrane] + phosphatidylcholine (1-18:0, 2-18:1) [mitochondrial membrane]
   Genes: TAZ1 [YPR140W]